Carbohydrates and related molecules in Corynebacterium casei LMG S 19264
Subsystem of EMBL GEMs Corynebacterium casei LMG S 19264, a genome-scale metabolic model of Corynebacterium casei LMG S 19264. It holds 4 reactions and 4 genes.
The model file names no subsystems; reactions are grouped by the subsystem or pathway that their identifiers have in BiGG, VMH, KEGG or MetaCyc, so a group may be only a fragment of its pathway.

- H2O + NAD+ + Propanal → 2 H+ + NADH + Propionate (n-C3:0) in the cytosol. Aldehyde dehydrogenase  propanal  NAD, encoded by WP_006823286.1 or WP_025388327.1.
- H2O + Formamide → Formate + Ammonium in the cytosol. FORAMD (EC 3.5.1.49), encoded by WP_006821241.1.
- ATP + D Gluconate → 6-Phospho-D-gluconate + ADP + H+ in the cytosol. Gluconokinase (EC 2.7.1.12), no gene assigned.
- 2-Methylcitrate ⇌ Methylisocitrate in the cytosol. Methyl cis aconitase, encoded by WP_025388089.1.

Genes: WP_006823286.1, WP_025388327.1, WP_006821241.1, WP_025388089.1